Folate metabolism in Gottschalkia purinilyticum DSM 1384
Subsystem of AGORA2 Gottschalkia purinilyticum DSM 1384, a genome-scale metabolic model of Gottschalkia purinilyticum DSM 1384, version 2.01. It holds 22 reactions and 19 genes.
Reactions are grouped by the subsystem they have in other AGORA2 strains.

1. 4-amino-4-deoxychorismate synthase, EC 2.6.1.85
   chorismate + L-glutamine -> 4-amino-4-deoxychorismate + L-glutamate  (cytoplasm)
   Genes: CLPU_RS06145 or CLPU_RS06140

2. 4-aminobenzoate synthase, EC 4.1.3.38
   4-amino-4-deoxychorismate -> 4-Aminobenzoate + H+ + Pyruvate  (cytoplasm)
   Genes: CLPU_RS06135

3. dihydropteroate synthase, EC 2.5.1.15
   2-Amino-4-hydroxy-6-hydroxymethyl-7,8-dihydropteridine + 4-Aminobenzoate -> Dihydropteroate + H2O  (cytoplasm)
   Genes: CLPU_RS06120

4. dihydrofolate synthase, EC 6.3.2.12
   ATP + Dihydropteroate + L-glutamate -> ADP + 7,8-Dihydrofolate + H+ + phosphate  (cytoplasm)
   Genes: CLPU_RS12265 and CLPU_RS12265

5. dihydrofolate reductase, EC 1.5.1.3
   7,8-Dihydrofolate + NADP+ <-> Folate + NADPH  (cytoplasm)
   Genes: CLPU_RS03545 or CLPU_RS05540

6. Dihydrofolate Reductase, EC 1.5.1.3
   7,8-Dihydrofolate + H+ + NADPH <-> NADP+ + 5,6,7,8-Tetrahydrofolate  (cytoplasm)
   Genes: CLPU_RS03545 or CLPU_RS05540

7. TetrahydrofolateL-glutamate gamma-ligase (ADP-forming), EC 6.3.2.17
   ATP + L-glutamate + 5,6,7,8-Tetrahydrofolate -> ADP + H+ + phosphate + Tetrahydrofolyl-[Glu](2)  (cytoplasm)
   Genes: CLPU_RS12265 and CLPU_RS12265

8. Formate-Tetrahydrofolate Ligase, EC 6.3.2.17
   ATP + Formate + 5,6,7,8-Tetrahydrofolate -> 10-Formyltetrahydrofolate + ADP + phosphate  (cytoplasm)
   Genes: CLPU_RS16115

9. Folylpolyglutamate Synthetase (10Fthf), EC 6.3.2.17
   10-Formyltetrahydrofolate + ATP + 4 L-glutamate -> 10-formyltetrahydrofolate-[Glu](5) + ADP + 3 H2O + H+ + phosphate  (cytoplasm)
   Genes: CLPU_RS12265 and CLPU_RS12265

10. Methenyltetrahydrofolate Cyclohydrolase, EC 3.5.4.9
   H2O + 5,10-Methenyltetrahydrofolate <-> 10-Formyltetrahydrofolate + H+  (cytoplasm)
   Genes: CLPU_RS16115 or ((CLPU_RS02475 or CLPU_RS03505) and (CLPU_RS03505 or CLPU_RS02475))

11. dihydropteroate synthase, EC 2.5.1.15
   2-Amino-4-hydroxy-6-hydroxymethyl-7,8-dihydropteridine diphosphate + 4-Aminobenzoate -> Dihydropteroate + Diphosphate  (cytoplasm)
   Genes: CLPU_RS06120

12. alkaline phosphatase (Dihydroneopterin), EC 3.1.3.1
   7,8-dihydroneopterin 3-triphosphate(4-) + 3 H2O -> Dihydroneopterin + 2 H+ + 3 phosphate  (cytoplasm)
   Genes: CLPU_RS09125

13. dihydroneopterin aldolase, EC 4.1.2.25
   Dihydroneopterin -> 2-Amino-4-hydroxy-6-hydroxymethyl-7,8-dihydropteridine + glycolaldehyde  (cytoplasm)
   Genes: CLPU_RS06115

14. 2-amino-4-hydroxy-6-hydroxymethyldihydropteridine diphosphokinase, EC 2.7.6.3
   2-Amino-4-hydroxy-6-hydroxymethyl-7,8-dihydropteridine + ATP -> 2-Amino-4-hydroxy-6-hydroxymethyl-7,8-dihydropteridine diphosphate + AMP + H+  (cytoplasm)
   Genes: CLPU_RS06110

15. Formiminotetrahydrofolate Cyclodeaminase (Ec 4.3.1.4), EC 3.2.1.18
   5-Formiminotetrahydrofolate + 2 H+ <-> 5,10-Methenyltetrahydrofolate + Ammonium  (cytoplasm)
   Genes: CLPU_RS15740

16. Methylenetetrahydrofolate Dehydrogenase (NADP), EC 1.5.1.5
   5,10-Methylenetetrahydrofolate + NADP+ <-> 5,10-Methenyltetrahydrofolate + NADPH  (cytoplasm)
   Genes: (CLPU_RS03505 or CLPU_RS02475) and (CLPU_RS03505 or CLPU_RS02475)

17. 5-Formethyltetrahydrofolate Cyclo-Ligase, EC 6.3.3.2
   5-formyltetrahydrofolate(2-) + ATP -> ADP + 5,10-Methenyltetrahydrofolate + phosphate  (cytoplasm)
   Genes: CLPU_RS05950 or CLPU_RS03115

18. methylenetetrahydrofolate reductase NADPH2, EC 1.5.1.20
   5-Methyltetrahydrofolate + NADP+ <-> 2 H+ + 5,10-Methylenetetrahydrofolate + NADPH  (cytoplasm)
   Genes: CLPU_RS05010 or CLPU_RS13990

19. GTP 7, 8-8, 9-Dihydrolase, EC 3.5.4.16
   GTP + H2O -> Formamidopyrimidine nucleoside triphosphate  (cytoplasm)
   Genes: CLPU_RS06125

20. Formamidopyrimidine Nucleoside Triphosphate 7, 8-8, 9-Dihydrolase, EC 3.5.4.16
   Formamidopyrimidine nucleoside triphosphate + H2O -> 2,5-Diaminopyrimidine nucleoside triphosphate + Formate + H+  (cytoplasm)
   Genes: CLPU_RS06125

21. GTP 7, 8-8, 9-Dihydrolase, EC 3.5.4.16
   2,5-Diaminopyrimidine nucleoside triphosphate -> 2,5-Diamino-6-(5-triphosphoryl-3,4-trihydroxy-2-oxopentyl)- amino-4-oxopyrimidine  (cytoplasm)
   Genes: CLPU_RS06125

22. 2-Amino-4-Hydroxy-6- (Erythro-1, 2, 3-Trihydroxypropyl) Dihydropteridine Triphosphate 7, 8-8, 9-Dihydrolase, EC 3.5.4.16
   7,8-dihydroneopterin 3-triphosphate(4-) + H2O -> 2,5-Diamino-6-(5-triphosphoryl-3,4-trihydroxy-2-oxopentyl)- amino-4-oxopyrimidine  (cytoplasm)
   Genes: CLPU_RS06125

Genes: CLPU_RS06135, CLPU_RS06145, CLPU_RS06140, CLPU_RS09125, CLPU_RS03545, CLPU_RS05540, CLPU_RS12265, CLPU_RS06115, CLPU_RS06120, CLPU_RS15740, CLPU_RS05950, CLPU_RS03115, CLPU_RS16115, CLPU_RS06110, CLPU_RS05010, CLPU_RS13990, CLPU_RS02475, CLPU_RS03505, CLPU_RS06125